One subsystem of Gut microbiome atlas model msp_1747, a genome-scale metabolic model of Faecalicatena fissicatena (metagenomic species pangenome msp_1747): 25 reactions.
The model file names no subsystems; reactions are grouped by the subsystem or pathway that their identifiers have in BiGG, VMH, KEGG or MetaCyc, so a group may be only a fragment of its pathway.

1. ATP:pyruvate O2-phosphotransferase, EC 2.7.1.40
   ADP + Phosphoenolpyruvate => ATP + Pyruvate  (cytosol)

2. pyruvate:thiamin diphosphate acetaldehydetransferase, EC 1.2.4.1, 2.2.1.6, 4.1.1.1
   Pyruvate + TPP + H+ => CO2 + 2-Hydroxyethyl-ThPP  (cytosol)

3. (S)-Lactate:NAD+ oxidoreductase, EC 1.1.1.27
   NADH + Pyruvate + H+ => NAD + L-Lactate  (cytosol)

4. pyruvate:ferredoxin 2-oxidoreductase (CoA-acetylating), EC 1.2.7.1
   CoA + Pyruvate + 2 Oxidizedferredoxin => CO2 + Acetyl-CoA + 2 H+ + 2 Reducedferredoxin  (cytosol)

5. Acetate:CoA ligase (ADP-forming), EC 6.2.1.13
   ATP + CoA + Acetate <=> ADP + Phosphate + Acetyl-CoA  (cytosol)

6. acetyl-CoA:enzyme N6-(dihydrolipoyl)lysine S-acetyltransferase, EC 2.3.1.12
   Acetyl-CoA + Dihydrolipoamide <=> CoA + S-Acetyldihydrolipoamide  (cytosol)

7. Ethanol:NADP+ oxidoreductase, EC 1.1.1.2, 1.1.1.71
   NADP + Ethanol <=> NADPH + H+ + Acetaldehyde  (cytosol)

8. Acetaldehyde:NAD+ oxidoreductase, EC 1.2.1.3, 1.2.1.5
   H2O + NAD + Acetaldehyde => NADH + Acetate + 2 H+  (cytosol)

9. Acetate:CoA ligase (AMP-forming), EC 6.2.1.1
   ATP + CoA + Acetate + H+ => PPi + AMP + Acetyl-CoA  (cytosol)

10. Ethanol:NAD+ oxidoreductase, EC 1.1.1.1, 1.1.1.71
   NAD + Ethanol <=> NADH + H+ + Acetaldehyde  (cytosol)

11. alpha-D-Glucose 1-phosphate 1,6-phosphomutase, EC 5.4.2.2, 5.4.2.5
   Glucose-1-phosphate <=> D-glucose-6-phosphate  (cytosol)

12. alpha-D-Glucose 6-phosphate ketol-isomerase, EC 5.1.3.15, 5.3.1.9
   D-glucose-6-phosphate <=> beta-D-Glucose 6-phosphate  (cytosol)

13. beta-D-Glucose 6-phosphate ketol-isomerase, EC 5.3.1.9
   beta-D-Glucose 6-phosphate <=> D-fructose-6-phosphate  (cytosol)

14. D-Glyceraldehyde-3-phosphate ketol-isomerase, EC 5.3.1.1
   Glyceraldehyde3-phosphate <=> Glycerone-phosphate  (cytosol)

15. D-glyceraldehyde 3-phosphate:NADP+ oxidoreductase, EC 1.2.1.9
   H2O + NADP + Glyceraldehyde3-phosphate => NADPH + 2 H+ + 3-Phosphoglycerate  (cytosol)

16. 2-Phospho-D-glycerate 2,3-phosphomutase, EC 5.4.2.1, 5.4.2.4
   2-Phospho-D-glycerate <=> 3-Phosphoglycerate  (cytosol)

17. D-Glyceraldehyde-3-phosphate:NAD+ oxidoreductase(phosphorylating), EC 1.2.1.12, 1.2.1.13, 1.2.1.59
   NAD + Phosphate + Glyceraldehyde3-phosphate <=> NADH + 1,3-Bisphospho-D-glycerate  (cytosol)

18. ATP:3-phospho-D-glycerate 1-phosphotransferase, EC 2.7.2.3
   ADP + 1,3-Bisphospho-D-glycerate => ATP + H+ + 3-Phosphoglycerate  (cytosol)

19. alpha-D-Glucose 1-epimerase, EC 5.1.3.3
   D-Glucose <=> beta-D-Glucose  (cytosol)

20. ATP:D-glucose 6-phosphotransferase, EC 2.7.1.1, 2.7.1.2
   ATP + beta-D-Glucose => ADP + beta-D-Glucose 6-phosphate  (cytosol)

21. Protein-N(pai)-phosphohistidine:sugar N(pai)-phosphotransferase, EC 2.7.1.69
   D-Glucose + H+ + Protein N-pros-phosphohistidine => D-glucose-6-phosphate + Protein histidine  (cytosol)

22. Protein-N(pai)-phosphohistidine:sugar N(pai)-phosphotransferase, EC 2.7.1.69
   H+ + Salicin + Protein N-pros-phosphohistidine => Salicin-6P + Protein histidine  (cytosol)

23. Salicin 6-phosphate glucohydrolase, EC 3.2.1.86
   H2O + Salicin-6P => beta-D-Glucose 6-phosphate + Saligenin  (cytosol)

24. Protein-N(pai)-phosphohistidine:sugar N(pai)-phosphotransferase, EC 2.7.1.69
   H+ + Ursin + Protein N-pros-phosphohistidine => Arbutin-6P + Protein histidine  (cytosol)

25. Arbutin 6-phosphate glucohydrolase, EC 3.2.1.86
   H2O + Arbutin-6P => Quinol + beta-D-Glucose 6-phosphate  (cytosol)

Subsystem: Glycolysis / Gluconeogenesis